Inorganic Ion Transport and Metabolism in Clostridium cochlearium NLAE zl C224
Subsystem of EMBL GEMs Clostridium cochlearium NLAE zl C224, a genome-scale metabolic model of Clostridium cochlearium NLAE zl C224. It holds 23 reactions and 8 genes.
The model file names no subsystems; reactions are grouped by the subsystem or pathway that their identifiers have in BiGG, VMH, KEGG or MetaCyc, so a group may be only a fragment of its pathway.

- H+ [cytosol] + 2 Chloride [periplasm] => 2 Chloride [cytosol] + H+ [periplasm]. Chloride transport out via proton antiport (2:1) (periplasm), no gene assigned.
- Cu2+ [periplasm] => Cu2+ [cytosol]. Copper transport in via permease (no H+), encoded by WP_089866070.1.
- Reduced FMN + Isethionic acid + O2 => FMN + Glycolaldehyde + H+ + H2O + Sulfite in the cytosol. FMNH2-dependent monooxygenase (EC 1.14.14.5), no gene assigned.
- Reduced FMN + Methanesulfonate + O2 => Formaldehyde + FMN + H+ + H2O + Sulfite in the cytosol. FMNH2-dependent monooxygenase (methanesulfonate) (EC 1.14.14.5), no gene assigned.
- H+ [periplasm] + Potassium [periplasm] => H+ [cytosol] + Potassium [cytosol]. Potassium transport in via proton symport (periplasm), encoded by WP_089866762.1.
- ATP [cytosol] + H2O [cytosol] + Magnesium [periplasm] => ADP [cytosol] + H+ [cytosol] + Magnesium [cytosol] + Phosphate [cytosol]. Magnesium (Mg+2) ABC transporter (ubtake, periplasm) (EC 3.6.3.2), encoded by WP_089863060.1 or WP_089865347.1.
- Nitrous oxide [periplasm] <=> Nitrous oxide [cytosol]. Nitrious oxide transport (diffusion), spontaneous (no gene).
- Ammonium [periplasm] <=> Ammonium [cytosol]. Ammonia reversible transport (periplasm), spontaneous (no gene).
- Nickel [cytosol] + H+ [periplasm] => H+ [cytosol] + Nickel [periplasm]. Nickle (Ni+2) transport out via proton antiport (periplasm), encoded by WP_089863374.1.
- H+ [periplasm] + Nitrite [periplasm] <=> H+ [cytosol] + Nitrite [cytosol]. Nitrite transport in via proton symport, reversible (periplasm), encoded by CKV72_RS10605 [WP_089863329_1].
- H+ [periplasm] + Sulfate [periplasm] => H+ [cytosol] + Sulfate [cytosol]. Sulfate transport in via proton symport (periplasm to cytoplasm), no gene assigned.
- Cadmium [cytosol] + H+ [periplasm] => H+ [cytosol] + Cadmium [periplasm]. Cadmium (Cd+2) transport out via proton antiport (periplasm), encoded by WP_089863374.1.
- Cadmium [periplasm] => Cadmium [cytosol]. Cadmium (+2) transport in via permease (no H+), encoded by WP_089866070.1.
- Co2+ [cytosol] + H+ [periplasm] => H+ [cytosol] + Co2+ [periplasm]. Cobalt (Co+2) transport out via proton antiport (periplasm), encoded by WP_089863374.1.
- Co2+ [periplasm] => Co2+ [cytosol]. Cobalt transport in via permease (no H+), encoded by WP_089866070.1.
- Fe2+ [periplasm] + H+ [periplasm] => Fe2+ [cytosol] + H+ [cytosol]. Iron (II) transport in via proton symport (periplasm), encoded by WP_089865765.1.
- Fe2+ [cytosol] + H+ [periplasm] => H+ [cytosol] + Fe2+ [periplasm]. Iron (Fe+2) transport out via proton antiport (periplasm), encoded by WP_089863374.1.
- Fe2+ [periplasm] => Fe2+ [cytosol]. Iron (+2) transport in via permease (no H+), encoded by WP_089866070.1.
- Mn2+ [cytosol] + H+ [periplasm] => H+ [cytosol] + Mn2+ [periplasm]. Manganese (Mn+2) transport out via proton antiport (periplasm), encoded by WP_089863374.1.
- Mn2+ [periplasm] => Mn2+ [cytosol]. Manganese transport in via permease (no H+), encoded by WP_089866070.1.
- ATP [cytosol] + H2O [cytosol] + Zinc [cytosol] => ADP [cytosol] + H+ [cytosol] + Phosphate [cytosol] + Zinc [periplasm]. Zinc (Zn+2) ABC transporter, efflux (periplasm) (EC 3.6.3.5), encoded by WP_089867688.1.
- Zinc [periplasm] => Zinc [cytosol]. Zinc transport in via permease (no H+), encoded by WP_089866070.1.
- Zinc [cytosol] + H+ [periplasm] => H+ [cytosol] + Zinc [periplasm]. Zinc (Zn+2) transport out via proton antiport (periplasm), encoded by WP_089863374.1.

Genes: WP_089863374.1, WP_089866070.1, WP_089865765.1, WP_089866762.1, WP_089863060.1, WP_089865347.1, CKV72_RS10605, WP_089867688.1